Path2Models BMID000000142281: Tyrosine metabolism
Organism: Burkholderia cepacia GG4
28 reactions and 25 genes.
The model assigns no subsystems; reactions are grouped by the KEGG pathway of their KEGG reaction, so a group may be only a fragment of its pathway. Arrows are two-way because the pipeline did not curate directions.

reaction | equation | compartment | EC | gene rule | PMID
MNXR4910_i: Succinate-semialdehyde:NADP+ oxidoreductase | 2 H(+) + succinate(2-) + NADPH ⇌ 4-oxobutanoate + H2O + NADP(+) | intracellular | 1.2.1.16, 1.2.1.79 | GEM_4220 or GEM_5846 | -
MNXR59642_i: 5-carboxymethyl-2-hydroxymuconic-semialdehyde:NADP+ oxidoreductase | H(+) + H(+) + (3E)-5-oxopent-3-ene-1,2,5-tricarboxylate + NADPH ⇌ 5-Carboxymethyl-2-hydroxymuconic semialdehyde + H2O + NADP(+) | intracellular | 1.1.1.312, 1.2.1.45 | GEM_4387 | -
MNXR56777_i: 3,4-Dihydroxyphenylacetate:oxygen 2,3-oxidoreductase (decyclizing) | H(+) + 5-Carboxymethyl-2-hydroxymuconic semialdehyde ⇌ dioxygen + (3,4-dihydroxyphenyl)acetate | intracellular | 1.13.11.15 | GEM_4386 | -
MNXR10295_i: 4-hydroxyphenylacetate,NADH:oxygen oxidoreductase (3-hydroxylating) | H2O + (3,4-dihydroxyphenyl)acetate + NAD(+) ⇌ H(+) + NADH(2-) + dioxygen + 4-hydroxyphenylacetate | intracellular | 1.14.14.9 | GEM_5625 | -
MNXR4909_i: Succinate-semialdehyde:NAD+ oxidoreductase | 2 H(+) + NADH(2-) + succinate(2-) ⇌ 4-oxobutanoate + H2O + NAD(+) | intracellular | 1.2.1.16, 1.2.1.24 | GEM_4220 or GEM_5846 | -
MNXR15304_i: 3-Hydroxyphenylacetate,NADH:oxygen oxidoreductase (3-hydroxylating) | H2O + (3,4-dihydroxyphenyl)acetate + NAD(+) ⇌ H(+) + NADH(2-) + 3-hydroxyphenylacetate + dioxygen | intracellular | 1.14.14.9 | GEM_5625 | -
MNXR56603_i: 5-carboxymethyl-2-hydroxymuconic-semialdehyde:NAD+ oxidoreductase | 2 H(+) + NADH(2-) + (3E)-5-oxopent-3-ene-1,2,5-tricarboxylate ⇌ 5-Carboxymethyl-2-hydroxymuconic semialdehyde + H2O + NAD(+) | intracellular | 1.1.1.312, 1.2.1.45, 1.2.1.60 | GEM_4387 | -
MNXR120_i: 4-Hydroxyphenylpyruvate:oxygen oxidoreductase (hydroxylating,decarboxylating) | CO(2) + homogentisate ⇌ 3-(4-hydroxyphenyl)pyruvate + dioxygen | intracellular | 1.13.11.27 | GEM_0232 or GEM_4236 or GEM_5892 | -
MNXR32524_i: L-tyrosine:2-oxoglutarate aminotransferase | 2-oxoglutarate + L-tyrosine zwitterion ⇌ 3-(4-hydroxyphenyl)pyruvate + L-glutamate | intracellular | 2.6.1.1, 2.6.1.5, 2.6.1.57, 2.6.1.9 | GEM_0634 or GEM_3096 or GEM_1205 or GEM_1265 or GEM_4282 | -
MNXR14134_i: L-Tyrosine:oxygen oxidoreductase (deaminating) | H(+) + H2O + dioxygen + L-tyrosine zwitterion ⇌ H(+) + NH4(+) + 3-(4-hydroxyphenyl)pyruvate + hydrogen peroxide | intracellular | 1.4.3.2 | GEM_0634 or GEM_1205 or GEM_1265 or GEM_3096 or GEM_4282 | -
MNXR18726_i: L-tyrosine:pyruvate aminotransferase | pyruvate + L-tyrosine zwitterion ⇌ 3-(4-hydroxyphenyl)pyruvate + L-alanine zwitterion | intracellular | 2.6.1.58 | GEM_0634 or GEM_1205 or GEM_1265 or GEM_3096 or GEM_4282 | -
MNXR55694_i: L-Normetanephrine:oxygen oxidoreductase (deaminating) (copper-containing) | H2O + dioxygen + L-Normetanephrine ⇌ NH4(+) + 3-methoxy-4-hydroxyphenylglycolaldehyde + hydrogen peroxide | intracellular | 1.4.3.4 | GEM_5461 or GEM_5472 | -
MNXR56292_i: L-Metanephrine:oxygen oxidoreductase (deaminating) (flavin-containing) | H(+) + H2O + dioxygen + Metanephrine ⇌ H(+) + 3-methoxy-4-hydroxyphenylglycolaldehyde + hydrogen peroxide + methylammonium | intracellular | 1.4.3.4 | GEM_5461 or GEM_5472 | -
MNXR54917_i: 4-[(1R)-1-Hydroxy-2-(methylamino)ethyl]-1,2-benzenediol:oxygen oxidoreductase(deaminating)(flavin-containing) | H2O + R-adrenaline + dioxygen ⇌ 3,4-dihydroxymandelaldehyde + hydrogen peroxide + methylammonium | intracellular | 1.4.3.4 | GEM_5461 or GEM_5472 | -
MNXR54918_i: 4-[(1R)-2-Amino-1-hydroxyethyl]-1,2-benzenediol:oxygen oxidoreductase(deaminating)(flavin-containing) | H(+) + H2O + dioxygen + noradrenaline ⇌ H(+) + NH4(+) + 3,4-dihydroxymandelaldehyde + hydrogen peroxide | intracellular | 1.4.3.4 | GEM_5461 or GEM_5472 | -
MNXR222_i: 4-(2-Aminoethyl)-1,2-benzenediol:oxygen oxidoreductase(deaminating)(flavin-containing) | H2O + dopamine + dioxygen ⇌ 3,4-dihydroxyphenylacetaldehyde + NH4(+) + hydrogen peroxide | intracellular | 1.4.3.21, 1.4.3.4, 1.4.3.6, 1.4.9.2 | GEM_5461 or GEM_5472 | -
MNXR179_i: 3-Methoxytyramine:oxygen oxidoreductase (deaminating) (copper-containing) | H2O + 3-methoxytyramine + dioxygen ⇌ NH4(+) + hydrogen peroxide + (4-hydroxy-3-methoxyphenyl)acetaldehyde | intracellular | 1.4.3.4 | GEM_5461 or GEM_5472 | -
MNXR5174_i: Tyramine:oxygen oxidoreductase(deaminating)(flavin-containing) | H2O + dioxygen + tyramine ⇌ NH4(+) + hydrogen peroxide + (4-hydroxyphenyl)acetaldehyde | intracellular | 1.4.3.21, 1.4.3.22, 1.4.3.4, 1.4.3.6, 1.4.9.2 | GEM_5461 or GEM_5472 | -
MNXR7211_i: Gentisate:oxygen 1,2-oxidoreductase (decyclizing) | H(+) + 3-maleylpyruvate ⇌ dioxygen + 2,5-dihydroxybenzoate | intracellular | 1.13.11.4 | GEM_4472 | -
MNXR2959_i: Homogentisate:oxygen 1,2-oxidoreductase (decyclizing) | H(+) + 4-maleylacetoacetate ⇌ homogentisate + dioxygen | intracellular | 1.13.11.5 | GEM_2708 | -
MNXR59271_i: 4-hydroxy-2-oxo-heptandioate succinate semialdehyde-lyase (pyruvate-forming) | 4-oxobutanoate + pyruvate ⇌ 4-hydroxy-2-ketopimelate | intracellular | 4.1.2.-, 4.1.2.n4 | GEM_4383 | -
MNXR59732_i: R04895 | 2-oxohept-3-enedioate + H2O ⇌ 4-hydroxy-2-ketopimelate | intracellular | 4.2.1.- | GEM_4384 | -
MNXR59607_i: R04131 | H2O + 2-Oxohept-3-enedioate ⇌ 4-hydroxy-2-ketopimelate | intracellular | 4.2.1.- | GEM_4384 | -
MNXR41530_i: 5-Carboxymethyl-2-hydroxymuconate delta2,delta4-2-oxo,delta3-isomerase | (3E)-5-oxopent-3-ene-1,2,5-tricarboxylate ⇌ 5-Carboxy-2-oxohept-3-enedioate | intracellular | 5.3.3.10 | GEM_4385 | -
MNXR41531_i: 5-oxopent-3-ene-1,2,5-tricarboxylate carboxy-lyase | H(+) + 5-Carboxy-2-oxohept-3-enedioate ⇌ CO(2) + 2-oxohept-3-enedioate | intracellular | 4.1.1.68 | GEM_4388 or GEM_4389 | -
MNXR41433_i: R04134 | 2-oxohept-3-enedioate ⇌ 2-Oxohept-3-enedioate | intracellular | 5.3.3.- | GEM_4388 or GEM_4389 | -
MNXR2339_i: 4-fumarylacetoacetate fumarylhydrolase | H2O + 4-fumarylacetoacetate(2-) ⇌ H(+) + acetoacetate + fumarate(2-) | intracellular | 3.7.1.2 | GEM_0525 or GEM_2707 | -
MNXR14732_i: 3-fumarylpyruvate fumarylhydrolase | H2O + 3-fumarylpyruvate ⇌ H(+) + pyruvate + fumarate(2-) | intracellular | 3.7.1.-, 3.7.1.20, 3.7.1.5 | GEM_4471 | -

Genes: GEM_0232, GEM_4236, GEM_5892, GEM_4220, GEM_5846, GEM_5461, GEM_5472, GEM_4472, GEM_2708, GEM_4386, GEM_5625, GEM_4385, GEM_4388, GEM_4389, GEM_4384, GEM_4383, GEM_4387, GEM_0634, GEM_3096, GEM_1205, GEM_1265, GEM_4282, GEM_0525, GEM_2707, GEM_4471